One subsystem of blankName (saracardoso/Metabolic_Models), a genome-scale metabolic model of Homo sapiens: 49 reactions and 16 genes.

1. MAR08275, EC 2.4.1.206
   LacCer pool + UDP-N-acetylglucosamine -> H+ + lc3Cer + UDP  (Golgi apparatus)
   Genes: B3GNT5

2. MAR08276, EC 2.4.1.-
   lc3Cer + UDP-galactose -> H+ + lc4Cer + UDP  (Golgi apparatus)
   Genes: B3GALT5 Closed in the default model.

3. MAR08262, EC 2.4.1.69
   GDP-L-fucose + lc4Cer -> GDP + H+ + type I H glycolipid  (Golgi apparatus)
   Genes: FUT1 or FUT2 Closed in the default model.

4. MAR08263
   type I H glycolipid + UDP-N-acetyl-D-galactosamine -> H+ + type I A glycolipid + UDP  (Golgi apparatus)
   Genes: ABO Closed in the default model.

5. MAR08264, EC 2.4.1.65
   GDP-L-fucose + type I A glycolipid -> fucacgalfucgalacglcgalgluside heparan sulfate + GDP + H+  (Golgi apparatus)
   Genes: FUT5 or FUT6 or FUT3 Closed in the default model.

6. MAR08267, EC 2.4.1.40
   type I H glycolipid + UDP-galactose -> H+ + type I B glycolipid + UDP  (Golgi apparatus)
   Genes: ABO Closed in the default model.

7. MAR08268, EC 2.4.1.65
   GDP-L-fucose + type I B glycolipid -> fucgalfucgalacglcgalgluside heparan sulfate + GDP + H+  (Golgi apparatus)
   Genes: FUT5 or FUT6 or FUT3 Closed in the default model.

8. MAR08271, EC 2.4.1.65
   GDP-L-fucose + type I H glycolipid -> GDP + glycolipid + H+  (Golgi apparatus)
   Genes: FUT5 or FUT6 or FUT3 Closed in the default model.

9. Fucosyltransferase 3 (Galactoside 3 (4)-L-Fucosyltransferase, Lewis Blood Group Included) 1, EC 2.4.1.65
   GDP-L-fucose + type I H glycolipid -> GDP + H+ + Leb Glycolipid  (Golgi apparatus)
   Genes: FUT3
   Evidence: PMID 12424536, 12493760, 1977660 Closed in the default model.

10. MAR08318, EC 2.4.99.6
   CMP-N-acetylneuraminate + lc4Cer -> acngalacglcgalgluside heparan sulfate + CMP + H+  (Golgi apparatus)
   Genes: ST3GAL4 or ST3GAL3 Closed in the default model.

11. MAR08319
   acngalacglcgalgluside heparan sulfate + GDP-L-fucose -> GDP + H+ + IV3Neu5Ac,III4Fuc-Lc4Cer  (Golgi apparatus)
   Genes: FUT3 Closed in the default model.

12. MAR08277, EC 2.4.1.-
   lc3Cer + UDP-galactose -> H+ + lactoneotetraosylceramide + UDP  (Golgi apparatus)
   Genes: B3GNT3

13. MAR08278, EC 2.4.1.-
   lactoneotetraosylceramide + UDP-N-acetylglucosamine -> H+ + nLc5Cer + UDP  (Golgi apparatus)
   Genes: B3GNT2

14. MAR08279, EC 2.4.1.-
   nLc5Cer [Golgi apparatus] + UDP-galactose [Golgi apparatus] -> H+ [Golgi apparatus] + nLc6Cer [cytosol] + UDP [Golgi apparatus]
   Genes: B3GNT3 Closed in the default model.

15. UDP-GlcNac:Betagal Beta-1, 3-N-Acetylglucosaminyltransferase 3, Golgi Apparatus
   nLc5Cer + UDP-galactose -> H+ + nLc6Cer + UDP  (Golgi apparatus)
   Genes: B3GNT3
   Evidence: PMID 10072769

16. MAR08291, EC 2.4.1.69
   GDP-L-fucose + nLc6Cer -> GDP + H+ + VI2Fuc-nLc6  (Golgi apparatus)
   Genes: FUT1 or FUT2 Closed in the default model.

17. MAR08292, EC 2.4.1.40
   UDP-N-acetyl-D-galactosamine + VI2Fuc-nLc6 -> acgalfucgalacglcgal14acglcgalgluside heparan sulfate + H+ + UDP  (Golgi apparatus)
   Genes: ABO Closed in the default model.

18. MAR08293, EC 2.4.1.-
   acgalfucgalacglcgal14acglcgalgluside heparan sulfate + UDP-galactose -> galacgalfucgalacglcgal14acglcgalgluside heparan sulfate + H+ + UDP  (Golgi apparatus)
   Genes: B3GNT3 Closed in the default model.

19. MAR08294, EC 2.4.1.69
   galacgalfucgalacglcgal14acglcgalgluside heparan sulfate + GDP-L-fucose -> fucgalacgalfucgalacglcgal14acglcgalgluside heparan sulfate + GDP + H+  (Golgi apparatus)
   Genes: FUT1 or FUT2 Closed in the default model.

20. MAR08295, EC 2.4.1.40
   fucgalacgalfucgalacglcgal14acglcgalgluside heparan sulfate + UDP-N-acetyl-D-galactosamine -> H+ + type IIIAb + UDP  (Golgi apparatus)
   Genes: ABO Closed in the default model.

21. MAR08298, EC 2.4.1.40
   UDP-galactose + VI2Fuc-nLc6 -> galfucgalacglcgal14acglcgalgluside heparan sulfate + H+ + UDP  (Golgi apparatus)
   Genes: ABO Closed in the default model.

22. MAR08330, EC 2.4.1.-
   GDP-L-fucose + VI2Fuc-nLc6 -> fucfucgalacglcgal14acglcgalgluside heparan sulfate + GDP + H+  (Golgi apparatus)
   Genes: FUT9 Closed in the default model.

23. MAR08331, EC 2.4.1.-
   fucfucgalacglcgal14acglcgalgluside heparan sulfate + GDP-L-fucose -> fucfucfucgalacglcgal14acglcgalgluside heparan sulfate + GDP + H+  (Golgi apparatus)
   Genes: FUT9 Closed in the default model.

24. MAR08305
   nLc6Cer + UDP-N-acetylglucosamine -> H+ + nLc7Cer + UDP  (Golgi apparatus)
   Genes: B3GNT2

25. MAR08306, EC 2.4.1.-
   nLc7Cer + UDP-galactose -> H+ + nLc8Cer + UDP  (Golgi apparatus)
   Genes: B3GNT3

26. MAR08307, EC 2.4.1.-
   GDP-L-fucose + nLc8Cer -> fucgalacglc13galacglcgal14acglcgalgluside heparan sulfate + GDP + H+  (Golgi apparatus)
   Genes: FUT9

27. MAR08308, EC 2.4.1.-
   fucgalacglc13galacglcgal14acglcgalgluside heparan sulfate + GDP-L-fucose -> fucfucgalacglc13galacglcgal14acglcgalgluside heparan sulfate + GDP + H+  (Golgi apparatus)
   Genes: FUT9

28. MAR08309, EC 2.4.1.-
   fucfucgalacglc13galacglcgal14acglcgalgluside heparan sulfate + GDP-L-fucose -> fucfucfucgalacglc13galacglcgal14acglcgalgluside heparan sulfate + GDP + H+  (Golgi apparatus)
   Genes: FUT9

29. MAR08316, EC 2.4.1.150
   nLc6Cer + UDP-N-acetylglucosamine -> G00077 + H+ + UDP  (Golgi apparatus)
   Genes: GCNT2

30. MAR08317, EC 2.4.1.-
   G00077 [Golgi apparatus] + UDP-galactose [Golgi apparatus] -> H+ [cytosol] + iso-nLc8Cer [cytosol] + UDP [Golgi apparatus]
   Genes: B3GNT3

31. UDP-GlcNac:Betagal Beta-1, 3-N-Acetylglucosaminyltransferase 3, Golgi Apparatus
   G00077 + UDP-galactose -> H+ + UDP + I-Antigen  (Golgi apparatus)
   Genes: B3GNT3
   Evidence: PMID 10072769 Closed in the default model.

32. Galactoside 2-Alpha-L-Fucosyltransferase 1, EC 2.4.1.69
   2 GDP-L-fucose + I-Antigen -> fucfucgalacglcgalacglcgal14acglcgalgluside heparan sulfate + 2 GDP + 2 H+  (Golgi apparatus)
   Genes: FUT1
   Evidence: PMID 2118655 Closed in the default model.

33. MAR08302, EC 2.4.1.40
   fucfucgalacglcgalacglcgal14acglcgalgluside heparan sulfate + 2 UDP-galactose -> galgalfucfucgalacglcgalacglcgal14acglcgalgluside heparan sulfate + 2 H+ + 2 UDP  (Golgi apparatus)
   Genes: ABO Closed in the default model.

34. MAR08332, EC 2.4.1.-
   GDP-L-fucose + nLc6Cer -> GDP + H+ + V3Fuc-nLc6Cer  (Golgi apparatus)
   Genes: FUT9 Closed in the default model.

35. MAR08333, EC 2.4.1.-
   GDP-L-fucose + V3Fuc-nLc6Cer -> fucfuc132galacglcgal14acglcgalgluside heparan sulfate + GDP + H+  (Golgi apparatus)
   Genes: FUT9 Closed in the default model.

36. MAR08334, EC 2.4.1.-
   GDP-L-fucose + nLc6Cer -> GDP + H+ + III3Fuc-nLc6Cer  (Golgi apparatus)
   Genes: FUT9 Closed in the default model.

37. MAR08337, EC 2.4.99.10
   CMP-N-acetylneuraminate + nLc6Cer -> CMP + H+ + VI3NeuAc-nLc6Cer  (Golgi apparatus)
   Genes: ST3GAL6 Closed in the default model.

38. MAR08280, EC 2.4.1.69
   GDP-L-fucose + lactoneotetraosylceramide -> GDP + H+ + type II H glycolipid  (Golgi apparatus)
   Genes: FUT1 or FUT2 Closed in the default model.

39. MAR08281, EC 2.4.1.40
   type II H glycolipid + UDP-galactose -> galfuc12gal14acglcgalgluside heparan sulfate + H+ + UDP  (Golgi apparatus)
   Genes: ABO Closed in the default model.

40. MAR08284, EC 2.4.1.40
   type II H glycolipid + UDP-N-acetyl-D-galactosamine -> acgalfuc12gal14acglcgalgluside heparan sulfate + H+ + UDP  (Golgi apparatus)
   Genes: ABO Closed in the default model.

41. MAR08285, EC 2.4.1.-
   acgalfuc12gal14acglcgalgluside heparan sulfate + UDP-galactose -> galacgalfuc12gal14acglcgalgluside heparan sulfate + H+ + UDP  (Golgi apparatus)
   Genes: B3GNT3 Closed in the default model.

42. MAR08286, EC 2.4.1.69
   galacgalfuc12gal14acglcgalgluside heparan sulfate + GDP-L-fucose -> GDP + H+ + type III H glycolipid  (Golgi apparatus)
   Genes: FUT1 or FUT2 Closed in the default model.

43. MAR08288, EC 2.4.1.40
   type III H glycolipid + UDP-N-acetyl-D-galactosamine -> H+ + type III A glycolipid + UDP  (Golgi apparatus)
   Genes: ABO Closed in the default model.

44. MAR08287, EC 2.4.1.-
   GDP-L-fucose + type II H glycolipid -> GDP + glycolipid + H+  (Golgi apparatus)
   Genes: FUT9 Closed in the default model.

45. Alpha- (1, 3)-Fucosyltransferase, EC 2.4.1.152
   GDP-L-fucose + type II H glycolipid -> GDP + H+ + Ley Glycolipid  (Golgi apparatus)
   Genes: FUT9
   Evidence: PMID 10386598 Closed in the default model.

46. MAR08322, EC 2.4.1.-
   GDP-L-fucose + lactoneotetraosylceramide -> GDP + H+ + lacto-N-fucopentaosyl-III-ceramide  (Golgi apparatus)
   Genes: FUT9 Closed in the default model.

47. MAR08325, EC 2.4.99.10
   CMP-N-acetylneuraminate + lactoneotetraosylceramide -> CMP + H+ + sialyl-3-paragloboside  (Golgi apparatus)
   Genes: ST3GAL6 Closed in the default model.

48. MAR08326, EC 2.4.1.-
   GDP-L-fucose + sialyl-3-paragloboside -> GDP + H+ + IV3NeuAc,III3Fuc-nLc4Cer  (Golgi apparatus)
   Genes: FUT9 Closed in the default model.

49. MAR08327, EC 2.4.99.-
   CMP-N-acetylneuraminate + sialyl-3-paragloboside -> 3,8-LD1 + CMP + H+  (Golgi apparatus)
   Genes: ST8SIA5 Closed in the default model.

Genes: FUT1, FUT2, ABO, FUT5, FUT6, FUT3, B3GNT5, B3GALT5, B3GNT3, B3GNT2, FUT9, GCNT2, ST3GAL4, ST3GAL3, ST3GAL6, ST8SIA5

Subsystem: Blood group biosynthesis